Metabolic pathways - Corynebacterium genitalium (part 4 of 5)
KEGG pathway cgp01100
Organism: Corynebacterium genitalium (Prokaryotes > Bacteria > Actinomycetota > Corynebacterium)
The steps and any description are KEGG's general ones. This genome's genes are matched to them by orthology.

[Further reactions]
Propanoyl-CoA <=> (S)-Methylmalonyl-CoA. ATP + Propanoyl-CoA + HCO3- <=> ADP + Orthophosphate + (S)-Methylmalonyl-CoA (R01859, EC 6.4.1.3). Catalysed by acetyl-CoA/propionyl-CoA/long-chain acyl-CoA carboxylase, biotin carboxylase, biotin carboxyl carrier protein: KBP53_02450, KBP53_03760; propionyl-CoA/long-chain acyl-CoA carboxylase carboxyl transferase subunit: KBP53_02510; acyl-CoA carboxylase epsilon subunit: KBP53_02505.
OPC8-CoA <=> trans-2-Enoyl-OPC8-CoA. OPC8-CoA + FAD <=> trans-2-Enoyl-OPC8-CoA + FADH2 (R07888, EC 1.3.3.6). Catalysed by acyl-CoA oxidase: KBP53_08055.
OPC6-CoA <=> trans-2-Enoyl-OPC6-CoA. OPC6-CoA + FAD <=> trans-2-Enoyl-OPC6-CoA + FADH2 (R07892, EC 1.3.3.6). Catalysed by acyl-CoA oxidase: KBP53_08055.
OPC4-CoA <=> trans-2-Enoyl-OPC4-CoA. OPC4-CoA + FAD <=> trans-2-Enoyl-OPC4-CoA + FADH2 (R07896, EC 1.3.3.6). Catalysed by acyl-CoA oxidase: KBP53_08055.
Pyruvate <=> Oxaloacetate. ATP + Pyruvate + HCO3- <=> ADP + Orthophosphate + Oxaloacetate (R00344, EC 6.4.1.1). Catalysed by pyruvate carboxylase: KBP53_02350.
2-Oxoglutarate <=> L-Glutamate. L-Glutamate + NADP+ + H2O <=> 2-Oxoglutarate + Ammonia + NADPH + H+ (R00248, EC 1.4.1.4). Catalysed by glutamate dehydrogenase (NADP+): gdhA (KBP53_07445).
D-Erythrose 4-phosphate + Glycerone phosphate <=> Sedoheptulose 1,7-bisphosphate. Sedoheptulose 1,7-bisphosphate <=> Glycerone phosphate + D-Erythrose 4-phosphate (R01829, EC 4.1.2.13). Catalysed by fructose-bisphosphate aldolase, class II: fbaA.
5'-Methylthioadenosine <=> S-Methyl-5-thio-D-ribose 1-phosphate. 5'-Methylthioadenosine + Orthophosphate <=> Adenine + S-Methyl-5-thio-D-ribose 1-phosphate (R01402, EC 2.4.2.28). Catalysed by purine-nucleoside/S-methyl-5'-thioadenosine phosphorylase / adenosine deaminase: pgeF.
Uroporphyrinogen III <=> Precorrin 2. 2 S-Adenosyl-L-methionine + Uroporphyrinogen III <=> 2 S-Adenosyl-L-homocysteine + Precorrin 2 (R03194, EC 2.1.1.107). Catalysed by uroporphyrin-III C-methyltransferase: cobA (KBP53_07215); uroporphyrinogen III methyltransferase / synthase: KBP53_01285.
Dolichyl phosphate D-mannose + [Protein]-L-serine <=> (Man)1 (Ser/Thr)1. Dolichyl phosphate D-mannose + [Protein]-L-serine <=> Dolichyl phosphate + G13027 (R07620, EC 2.4.1.109). Catalysed by dolichyl-phosphate-mannose-protein mannosyltransferase: KBP53_03695.
5-Aminopentanoate <=> 5-Oxopentanoate. 5-Aminopentanoate + 2-Oxoglutarate <=> 5-Oxopentanoate + L-Glutamate (R02274, EC 2.6.1.48). Catalysed by 4-aminobutyrate aminotransferase / (S)-3-amino-2-methylpropionate transaminase / 5-aminovalerate transaminase: gabT.
5-Oxopentanoate <=> Glutarate. 5-Oxopentanoate + NAD+ + H2O <=> Glutarate + NADH + H+ (R02401, EC 1.2.1.20). Catalysed by succinate-semialdehyde dehydrogenase / glutarate-semialdehyde dehydrogenase: KBP53_00185, KBP53_00225, KBP53_00355, KBP53_02405, KBP53_02440, KBP53_03930.
Glutaryl-CoA <=> Crotonoyl-CoA. Glutaryl-CoA + Electron-transferring flavoprotein <=> Crotonoyl-CoA + Reduced electron-transferring flavoprotein + CO2 (R02488, EC 1.3.8.6). Catalysed by glutaryl-CoA dehydrogenase: KBP53_00170, KBP53_08735, KBP53_08740.
D-Glycerate <=> 2-Phospho-D-glycerate. D-Glycerate + ATP <=> 2-Phospho-D-glycerate + ADP (R08572, EC 2.7.1.165). Catalysed by glycerate 2-kinase: KBP53_07450.
2-Phosphoglycolate <=> Glycolate. 2-Phosphoglycolate + H2O <=> Glycolate + Orthophosphate (R01334, EC 3.1.3.18). Catalysed by phosphoglycolate phosphatase: KBP53_08195.
3-Ketoglutaryl-[acp] methyl ester <=> 3-Hydroxyglutaryl-[acp] methyl ester. 3-Ketoglutaryl-[acp] methyl ester + NADPH + H+ <=> 3-Hydroxyglutaryl-[acp] methyl ester + NADP+ (R10116, EC 1.1.1.100). Catalysed by 3-oxoacyl-[acyl-carrier protein] reductase: KBP53_08065.
3-Ketopimeloyl-[acp] methyl ester <=> 3-Hydroxypimeloyl-[acp] methyl ester. 3-Ketopimeloyl-[acp] methyl ester + NADPH + H+ <=> 3-Hydroxypimeloyl-[acp] methyl ester + NADP+ (R10120, EC 1.1.1.100). Catalysed by 3-oxoacyl-[acyl-carrier protein] reductase: KBP53_08065.
alpha-D-Sedoheptulopyranose 7-phosphate <=> 2-epi-5-epi-Valiolone. alpha-D-Sedoheptulopyranose 7-phosphate <=> 2-epi-5-epi-Valiolone + Orthophosphate (R10937, EC 4.2.3.152). Catalysed by 2-epi-5-epi-valiolone synthase: KBP53_09165.
2-epi-5-epi-Valiolone <=> 2-epi-5-epi-Valiolone 7-phosphate. ATP + 2-epi-5-epi-Valiolone <=> ADP + 2-epi-5-epi-Valiolone 7-phosphate (R11185, EC 2.7.1.188). Catalysed by 2-epi-5-epi-valiolone 7-kinase: KBP53_09205.
2-Methoxy-6-all-trans-polyprenyl-1,4-benzoquinol <=> 5-Methoxy-2-methyl-3-(all-trans-polyprenyl)benzene-1,4-diol. S-Adenosyl-L-methionine + 2-Methoxy-6-all-trans-polyprenyl-1,4-benzoquinol <=> S-Adenosyl-L-homocysteine + 5-Methoxy-2-methyl-3-(all-trans-polyprenyl)benzene-1,4-diol (R09737, EC 2.1.1.201). Catalysed by demethylmenaquinone methyltransferase / 2-methoxy-6-polyprenyl-1,4-benzoquinol methylase: KBP53_01490.
UDP-glucose <=> UDP-glucuronate. UDP-glucose + H2O + 2 NAD+ <=> UDP-glucuronate + 2 NADH + 2 H+ (R00286, EC 1.1.1.22). Catalysed by UDPglucose 6-dehydrogenase: KBP53_10415.
Dimethylbenzimidazole <=> N1-(5-Phospho-alpha-D-ribosyl)-5,6-dimethylbenzimidazole. Nicotinate D-ribonucleotide + Dimethylbenzimidazole <=> Nicotinate + N1-(5-Phospho-alpha-D-ribosyl)-5,6-dimethylbenzimidazole + H+ (R04148, EC 2.4.2.21). Catalysed by nicotinate-nucleotide--dimethylbenzimidazole phosphoribosyltransferase: KBP53_08000.
N1-(5-Phospho-alpha-D-ribosyl)-5,6-dimethylbenzimidazole <=> alpha-Ribazole. N1-(5-Phospho-alpha-D-ribosyl)-5,6-dimethylbenzimidazole + H2O <=> alpha-Ribazole + Orthophosphate (R04594, EC 3.1.3.73). Catalysed by ribonuclease H / adenosylcobalamin/alpha-ribazole phosphatase: KBP53_08180.
L-Leucine <=> 4-Methyl-2-oxopentanoate. L-Leucine + 2-Oxoglutarate <=> 4-Methyl-2-oxopentanoate + L-Glutamate (R01090, EC 2.6.1.42). Catalysed by branched-chain amino acid aminotransferase: KBP53_08005.
Pyruvate <=> L-Alanine. L-Alanine + 2-Oxoglutarate <=> Pyruvate + L-Glutamate (R00258, EC 2.6.1.2). Catalysed by alanine-synthesizing transaminase: KBP53_10405.
(6Z,9Z,12Z,15Z,18Z,21Z)-Tetracosahexaenoyl-CoA => (2E,6Z,9Z,12Z,15Z,18Z,21Z)-Tetracosaheptaenoyl-CoA. (6Z,9Z,12Z,15Z,18Z,21Z)-Tetracosahexaenoyl-CoA + Oxygen <=> (2E,6Z,9Z,12Z,15Z,18Z,21Z)-Tetracosaheptaenoyl-CoA + Hydrogen peroxide (R07934, EC 1.3.3.6). Catalysed by acyl-CoA oxidase: KBP53_08055.
(6Z,9Z,12Z,15Z,18Z)-Tetracosapentaenoyl-CoA => (2E,6Z,9Z,12Z,15Z,18Z)-Tetracosahexaenoyl-CoA. (6Z,9Z,12Z,15Z,18Z)-Tetracosapentaenoyl-CoA + Oxygen <=> (2E,6Z,9Z,12Z,15Z,18Z)-Tetracosahexaenoyl-CoA + Hydrogen peroxide (R07950, EC 1.3.3.6). Catalysed by acyl-CoA oxidase: KBP53_08055.
Glycine <=> 5-Aminolevulinate. Succinyl-CoA + Glycine <=> 5-Aminolevulinate + CoA + CO2 (R00830, EC 2.3.1.37). Catalysed by 5-aminolevulinate synthase: hemA (KBP53_07490).
Anthraniloyl-CoA <=> 2-Methylquinolin-4-ol. Anthraniloyl-CoA + 2 Malonyl-CoA <=> 2-Methylquinolin-4-ol + 3 CO2 + 3 CoA (R12049, EC 2.3.1.-). Catalysed by acyl carrier protein: KBP53_08260.
Indoleglycerol phosphate <=> Indole. Indoleglycerol phosphate <=> Indole + D-Glyceraldehyde 3-phosphate (R02340, EC 4.2.1.20). Catalysed by tryptophan synthase alpha chain: trpA; tryptophan synthase beta chain: trpB.
5,10-Methylenetetrahydrofolate <=> 5-Methyltetrahydrofolate. 5-Methyltetrahydrofolate + NAD+ <=> 5,10-Methylenetetrahydrofolate + NADH + H+ (R07168, EC 1.5.1.54). Catalysed by methylenetetrahydrofolate reductase (NADH): KBP53_00155.
2-Oxo-3-hydroxy-4-phosphobutanoate <=> O-Phospho-4-hydroxy-L-threonine. O-Phospho-4-hydroxy-L-threonine + 2-Oxoglutarate <=> 2-Oxo-3-hydroxy-4-phosphobutanoate + L-Glutamate (R05085, EC 2.6.1.52). Catalysed by phosphoserine aminotransferase: serC.
O-Phospho-L-serine <=> N-[(2S)-2-Amino-2-carboxyethyl]-L-glutamate. O-Phospho-L-serine + L-Glutamate <=> N-[(2S)-2-Amino-2-carboxyethyl]-L-glutamate + Orthophosphate (R11705, EC 2.5.1.140). Catalysed by N-(2-amino-2-carboxyethyl)-L-glutamate synthase: KBP53_05305.
Thiamin monophosphate <=> Thiamine. Thiamin monophosphate + H2O <=> Thiamine + Orthophosphate (R02135, EC 3.1.3.100). Catalysed by ribosome biogenesis GTPase / thiamine phosphate phosphatase: rsgA (KBP53_02820).
L-Threonine <=> 2-Oxobutanoate. L-Threonine <=> 2-Oxobutanoate + Ammonia (R00996, EC 4.3.1.19). Catalysed by threonine dehydratase: ilvA (KBP53_07680).
Ammonia <=> L-Glutamine. ATP + L-Glutamate + Ammonia <=> ADP + Orthophosphate + L-Glutamine (R00253, EC 6.3.1.2). Catalysed by glutamine synthetase: glnA (KBP53_08085), glnA (KBP53_08150).
(2R)-3-Sulfolactate <=> 3-Sulfopyruvate. (2R)-3-Sulfolactate + NAD+ <=> 3-Sulfopyruvate + NADH + H+ (R07136, EC 1.1.1.37). Catalysed by malate dehydrogenase: KBP53_08795.
N(gamma)-Acetyldiaminobutyrate <=> Ectoine. N(gamma)-Acetyldiaminobutyrate <=> H2O + Ectoine (R06979, EC 4.2.1.108). Catalysed by L-ectoine synthase: KBP53_03110.
Propanoyl-CoA <=> Propenoyl-CoA. Propanoyl-CoA + Oxygen <=> Propenoyl-CoA + Hydrogen peroxide (R12356, EC 1.3.3.6). Catalysed by acyl-CoA oxidase: KBP53_08055.
O-Phospho-L-homoserine <=> L-Threonine. O-Phospho-L-homoserine + H2O <=> L-Threonine + Orthophosphate (R01466, EC 4.2.3.1). Catalysed by threonine synthase: thrC (KBP53_08135).
Acetyl-CoA + Malonyl-[acyl-carrier protein] <=> Acetoacetyl-[acp]. Acetyl-CoA + Malonyl-[acyl-carrier protein] <=> Acetoacetyl-[acp] + CoA + CO2 (R10707, EC 2.3.1.180). Catalysed by 3-oxoacyl-[acyl-carrier-protein] synthase III: KBP53_09170.
Adenylated molybdopterin <=> Molybdoenzyme molybdenum cofactor. Adenylated molybdopterin + Molybdate <=> Molybdoenzyme molybdenum cofactor + AMP + H2O (R09735, EC 2.10.1.1). Catalysed by molybdopterin molybdotransferase: KBP53_03655.
L-Serine <=> Pyruvate. L-Serine <=> Pyruvate + Ammonia (R00220, EC 4.3.1.19). Catalysed by threonine dehydratase: ilvA.
L-Glutamate + L-Cysteine <=> gamma-L-Glutamyl-L-cysteine. ATP + L-Glutamate + L-Cysteine <=> ADP + Orthophosphate + gamma-L-Glutamyl-L-cysteine (R00894, EC 6.3.2.2). Catalysed by glutamate---cysteine ligase / carboxylate-amine ligase: KBP53_10000.
1D-myo-Inositol 3-phosphate <=> myo-Inositol. 1D-myo-Inositol 3-phosphate + H2O <=> myo-Inositol + Orthophosphate (R01187, EC 3.1.3.25). Catalysed by myo-inositol-1(or 4)-monophosphatase: KBP53_06820, KBP53_07560.
2-Oxo-2,3-dihydrofuran-5-acetate <=> 3-Oxoadipate. 2-Oxo-2,3-dihydrofuran-5-acetate + H2O <=> 3-Oxoadipate (R02991, EC 3.1.1.24). Catalysed by 3-oxoadipate enol-lactonase: KBP53_08810.
1-Acyl-sn-glycerol 3-phosphate <=> Phosphatidate. Phosphatidate + CoA <=> 1-Acyl-sn-glycerol 3-phosphate + Acyl-CoA (R02241, EC 2.3.1.51). Catalysed by 1-acyl-sn-glycerol-3-phosphate acyltransferase: KBP53_07925, KBP53_10295.
1,2-Diacyl-sn-glycerol <=> Triacylglycerol. Triacylglycerol + CoA <=> 1,2-Diacyl-sn-glycerol + Acyl-CoA (R02251, EC 2.3.1.20). Catalysed by diacylglycerol O-acyltransferase / trehalose O-mycolyltransferase / mycolyltransferase Ag85: KBP53_10560.
(S)-1-Pyrroline-5-carboxylate <=> L-Proline. L-Proline + NAD+ <=> (S)-1-Pyrroline-5-carboxylate + NADH + H+ (R01248, EC 1.5.1.2). Catalysed by pyrroline-5-carboxylate reductase: proC.
Phosphatidate <=> CDP-diacylglycerol. CTP + Phosphatidate <=> Diphosphate + CDP-diacylglycerol (R01799, EC 2.7.7.41). Catalysed by phosphatidate cytidylyltransferase: KBP53_07295.
L-Arogenate <=> L-Phenylalanine. L-Arogenate <=> L-Phenylalanine + H2O + CO2 (R00691, EC 4.2.1.51). Catalysed by prephenate dehydratase: pheA.
UDP-glucose <=> UDP-6-sulfoquinovose. UDP-glucose + Sulfite <=> UDP-6-sulfoquinovose + H2O (R05775, EC 3.13.1.1). Catalysed by UDP-sulfoquinovose synthase: KBP53_03820.
UDP-alpha-D-galactose <=> UDP-alpha-D-galactofuranose (R00505, EC 5.4.99.9). Catalysed by UDP-galactopyranose mutase: glf (KBP53_10665).
Hexadecanoic acid <=> Palmitoyl-CoA. ATP + Hexadecanoic acid + CoA <=> AMP + Palmitoyl-CoA + Diphosphate (R01280, EC 6.2.1.3). Catalysed by long-chain-fatty-acid---CoA ligase: KBP53_01200, KBP53_08440, KBP53_08445, KBP53_09470.
D-Ribose 5-phosphate <=> 5-Phospho-alpha-D-ribose 1-diphosphate. ATP + D-Ribose 5-phosphate <=> AMP + 5-Phospho-alpha-D-ribose 1-diphosphate (R01049, EC 2.7.6.1). Catalysed by ribose-phosphate pyrophosphokinase: KBP53_03940.
D-Ribose 5-phosphate + D-Glyceraldehyde 3-phosphate + L-Glutamine <=> Pyridoxal phosphate. D-Ribose 5-phosphate + D-Glyceraldehyde 3-phosphate + L-Glutamine <=> Pyridoxal phosphate + L-Glutamate + 3 H2O + Orthophosphate (R10089, EC 4.3.3.6). Catalysed by pyridoxal 5'-phosphate synthase pdxS subunit: pdxS (KBP53_05980).
2-Oxoadipate <=> Glutaryl-CoA. 2-Oxoadipate + CoA + NAD+ <=> Glutaryl-CoA + CO2 + NADH + H+ (R01933, EC 1.2.1.-). Catalysed by dihydrolipoyl dehydrogenase: lpdA.
3-Oxostearoyl-[acp] <=> (3R)-3-Hydroxyoctadecanoyl-[acyl-carrier protein]. 3-Oxostearoyl-[acp] + NADPH + H+ <=> (3R)-3-Hydroxyoctadecanoyl-[acyl-carrier protein] + NADP+ (R07763, EC 1.1.1.100). Catalysed by 3-oxoacyl-[acyl-carrier protein] reductase: KBP53_08065.
Octanoic acid <=> [Lipoyl-carrier protein E2]-N6-octanoyl-L-lysine. ATP + Octanoic acid + Lipoyl-carrier protein E2 <=> [Lipoyl-carrier protein E2]-N6-octanoyl-L-lysine + AMP + Diphosphate (R12429, EC 6.3.1.20). Catalysed by lipoate---protein ligase: KBP53_10270.
CoA <=> Acyl-carrier protein. CoA + Apo-[acyl-carrier protein] <=> Adenosine 3',5'-bisphosphate + Acyl-carrier protein (R01625, EC 2.7.8.7). Catalysed by enterobactin synthetase component D / holo-[acyl-carrier protein] synthase: KBP53_07135.
3-Oxopropanoate <=> beta-Alanine. beta-Alanine + 2-Oxoglutarate <=> 3-Oxopropanoate + L-Glutamate (R00908, EC 2.6.1.19). Catalysed by 4-aminobutyrate aminotransferase / (S)-3-amino-2-methylpropionate transaminase / 5-aminovalerate transaminase: gabT.
Propanoyl-CoA <=> Propanoyl phosphate. Propanoyl-CoA + Orthophosphate <=> Propanoyl phosphate + CoA (R00921, EC 2.3.1.8). Catalysed by phosphate acetyltransferase: pta.
Fumarate <=> L-Aspartate. L-Aspartate <=> Fumarate + Ammonia (R00490, EC 4.3.1.1). Catalysed by aspartate ammonia-lyase: aspA (KBP53_06020).
L-Glutamate <=> L-Glutamine. L-Glutamine + H2O <=> L-Glutamate + Ammonia (R00256, EC 3.5.1.2, 6.3.5.5). Catalysed by carbamoyl-phosphate synthase large subunit: carB; carbamoyl-phosphate synthase small subunit: carA; phosphoribosylformylglycinamidine synthase subunit PurQ / glutaminase: purQ.
L-Glutamate <=> D-Glutamate (R00260, EC 5.1.1.3). Catalysed by glutamate racemase: murI (KBP53_09095).
Pyridoxine <=> Pyridoxine phosphate. ATP + Pyridoxine <=> ADP + Pyridoxine phosphate (R01909, EC 2.7.1.35). Catalysed by pyridoxine kinase: pdxY (KBP53_08395).
Acetyl phosphate <=> Acetate. Acetyl phosphate + H2O <=> Acetate + Orthophosphate (R00317, EC 3.6.1.7). Catalysed by acylphosphatase: KBP53_07415.
Pyruvate <=> Acetyl-CoA. Pyruvate + CoA + NAD+ <=> Acetyl-CoA + CO2 + NADH + H+ (R00209, EC 1.2.1.104). Catalysed by pyruvate dehydrogenase E1 component: aceE (KBP53_08220); dihydrolipoyl dehydrogenase: lpdA; pyruvate dehydrogenase E2 component (dihydrolipoyllysine-residue acetyltransferase): sucB (KBP53_08020).
Pyruvate <=> (R)-Lactate. (R)-Lactate + Acceptor <=> Pyruvate + Reduced acceptor (R00297, EC 1.1.99.6). Catalysed by D-lactate dehydrogenase: KBP53_03290.
Pyruvate <=> (S)-Lactate. (S)-Lactate + NAD+ <=> Pyruvate + NADH + H+ (R00703, EC 1.1.1.27). Catalysed by L-lactate dehydrogenase: KBP53_01800.
Pyruvate <=> L-Cysteine. L-Cysteine + H2O <=> Hydrogen sulfide + Pyruvate + Ammonia (R00782, EC 4.4.1.13). Catalysed by cysteine-S-conjugate beta-lyase: KBP53_08500.
L-Cystine <=> Thiocysteine. L-Cystine + H2O <=> Pyruvate + Ammonia + Thiocysteine (R02408, EC 4.4.1.13). Catalysed by cysteine-S-conjugate beta-lyase: KBP53_08500.
D-Alanine <=> D-Alanyl-D-alanine. ATP + 2 D-Alanine <=> ADP + Orthophosphate + D-Alanyl-D-alanine (R01150, EC 6.3.2.4). Catalysed by D-alanine-D-alanine ligase: KBP53_05345.
Pyruvate <=> Mercaptopyruvate. Mercaptopyruvate + Thioredoxin <=> Hydrogen sulfide + Pyruvate + Thioredoxin disulfide (R03105, EC 2.8.1.2). Catalysed by thiosulfate/3-mercaptopyruvate sulfurtransferase: KBP53_02455, KBP53_10185.
Pyruvate <=> Acetate. Pyruvate + Ubiquinone + H2O <=> Acetate + Ubiquinol + CO2 (R03145, EC 1.2.5.1). Catalysed by pyruvate dehydrogenase (quinone): KBP53_10235.
L-Cysteine + [Enzyme]-cysteine <=> [Enzyme]-S-sulfanylcysteine. [Enzyme]-cysteine + L-Cysteine <=> [Enzyme]-S-sulfanylcysteine + L-Alanine (R07460, EC 2.8.1.7). Catalysed by cysteine desulfurase: KBP53_04965.
Phosphoenolpyruvate <=> Pyruvate. Nucleoside triphosphate + Pyruvate <=> NDP + Phosphoenolpyruvate (R02320, EC 2.7.1.40). Catalysed by pyruvate kinase: pyk.
2-Oxoglutarate <=> Succinyl-CoA. 2-Oxoglutarate + CoA + NAD+ <=> Succinyl-CoA + CO2 + NADH + H+ (R08549, EC 1.2.1.105). Catalysed by dihydrolipoyl dehydrogenase: lpdA; multifunctional 2-oxoglutarate metabolism enzyme: KBP53_04545.
D-Glutamate <=> D-Glutamine. D-Glutamine + H2O <=> D-Glutamate + Ammonia (R01579, EC 3.5.1.2). Catalysed by phosphoribosylformylglycinamidine synthase subunit PurQ / glutaminase: purQ.
(S)-Methylmalonate semialdehyde <=> L-3-Aminoisobutanoate. L-3-Aminoisobutanoate + 2-Oxoglutarate <=> (S)-Methylmalonate semialdehyde + L-Glutamate (R04188, EC 2.6.1.22). Catalysed by 4-aminobutyrate aminotransferase / (S)-3-amino-2-methylpropionate transaminase / 5-aminovalerate transaminase: gabT.
2-Phenylacetamide <=> Phenylacetic acid. 2-Phenylacetamide + H2O <=> Phenylacetic acid + Ammonia (R02540, EC 3.5.1.4). Catalysed by amidase: KBP53_00770.
D-Fructose 6-phosphate <=> D-Fructose 1,6-bisphosphate. Diphosphate + D-Fructose 6-phosphate <=> Orthophosphate + D-Fructose 1,6-bisphosphate (R00764, EC 2.7.1.90). Catalysed by ATP-dependent phosphofructokinase / diphosphate-dependent phosphofructokinase: KBP53_05085.
GTP <=> Guanosine 3'-diphosphate 5'-triphosphate. ATP + GTP <=> AMP + Guanosine 3'-diphosphate 5'-triphosphate (R00429, EC 2.7.6.5). Catalysed by GTP diphosphokinase / guanosine-3',5'-bis(diphosphate) 3'-diphosphatase: KBP53_06625.
Guanosine 3'-diphosphate 5'-triphosphate <=> Guanosine 3',5'-bis(diphosphate). Guanosine 3'-diphosphate 5'-triphosphate + H2O <=> Guanosine 3',5'-bis(diphosphate) + Orthophosphate (R03409, EC 3.6.1.11, 3.6.1.40). Catalysed by exopolyphosphatase / guanosine-5'-triphosphate,3'-diphosphate pyrophosphatase: KBP53_01240, KBP53_08305.
Guanosine 3',5'-bis(diphosphate) <=> GDP. Guanosine 3',5'-bis(diphosphate) + H2O <=> GDP + Diphosphate (R00336, EC 3.1.7.2). Catalysed by GTP diphosphokinase / guanosine-3',5'-bis(diphosphate) 3'-diphosphatase: KBP53_06625.
GDP <=> GTP. GTP + Pyruvate <=> GDP + Phosphoenolpyruvate (R00430, EC 2.7.1.40). Catalysed by pyruvate kinase: pyk.
GTP <=> 3',5'-Cyclic GMP. GTP <=> 3',5'-Cyclic GMP + Diphosphate (R00434, EC 4.6.1.1). Catalysed by adenylate cyclase: KBP53_00990.
Guanosine <=> Guanine. Guanosine + H2O <=> Guanine + D-Ribose (R01677, EC 3.2.2.1). Catalysed by purine nucleosidase: KBP53_04580.
Guanine <=> GMP. GMP + Diphosphate <=> Guanine + 5-Phospho-alpha-D-ribose 1-diphosphate (R01229, EC 2.4.2.8). Catalysed by hypoxanthine phosphoribosyltransferase: hpt (KBP53_09865).
Xanthosine <=> Xanthine. Xanthosine + H2O <=> Xanthine + D-Ribose (R02143, EC 3.2.2.1). Catalysed by purine nucleosidase: KBP53_04580.
Xanthine <=> Xanthosine 5'-phosphate. Xanthosine 5'-phosphate + Diphosphate <=> Xanthine + 5-Phospho-alpha-D-ribose 1-diphosphate (R02142, EC 2.4.2.8). Catalysed by hypoxanthine phosphoribosyltransferase: hpt.
Xanthosine 5'-phosphate <=> Xanthosine. Xanthosine 5'-phosphate + H2O <=> Xanthosine + Orthophosphate (R02719, EC 3.1.3.5). Catalysed by 5'-nucleotidase: KBP53_04325.
dGTP <=> dGMP. dGTP + H2O <=> dGMP + Diphosphate (R01855, EC 3.6.1.-). Catalysed by XTP/dITP diphosphohydrolase: rdgB (KBP53_09080).
dGTP <=> Deoxyguanosine. dGTP + H2O <=> Deoxyguanosine + Triphosphate (R01856, EC 3.1.5.1). Catalysed by dGTPase: KBP53_08345.
Deoxyguanosine <=> dGMP. dGMP + H2O <=> Deoxyguanosine + Orthophosphate (R01968, EC 3.1.3.5). Catalysed by 5'-nucleotidase: KBP53_04325.
Dihydrofolate <=> Folate. Dihydrofolate + NAD+ <=> Folate + NADH + H+ (R02235, EC 1.5.1.3). Catalysed by dihydrofolate reductase: KBP53_03455.
Folate <=> Tetrahydrofolate. Tetrahydrofolate + 2 NAD+ <=> Folate + 2 NADH + 2 H+ (R00937, EC 1.5.1.3). Catalysed by dihydrofolate reductase: KBP53_03455.
Folinic acid <=> 5,10-Methenyltetrahydrofolate. ATP + Folinic acid + H+ <=> ADP + Orthophosphate + 5,10-Methenyltetrahydrofolate (R02301, EC 6.3.3.2). Catalysed by 5-formyltetrahydrofolate cyclo-ligase: KBP53_03645.
Tetrahydrofolate <=> 10-Formyltetrahydrofolate. L-Methionyl-tRNA + 10-Formyltetrahydrofolate <=> Tetrahydrofolate + N-Formylmethionyl-tRNA (R03940, EC 2.1.2.9). Catalysed by methionyl-tRNA formyltransferase: fmt (KBP53_06350).
Tetrahydrofolate <=> 5,10-Methenyltetrahydrofolate. 5'-Phosphoribosylglycinamide + 5,10-Methenyltetrahydrofolate + H2O <=> 5'-Phosphoribosyl-N-formylglycinamide + Tetrahydrofolate (R04326, EC 2.1.2.2). Catalysed by phosphoribosylglycinamide formyltransferase 1: purN.
Folate <=> Tetrahydrofolate. Tetrahydrofolate + 2 NADP+ <=> Folate + 2 NADPH + 2 H+ (R00940, EC 1.5.1.3). Catalysed by dihydrofolate reductase: KBP53_03455.
Dihydrofolate <=> Folate. Dihydrofolate + NADP+ <=> Folate + NADPH + H+ (R02236, EC 1.5.1.3). Catalysed by dihydrofolate reductase: KBP53_03455.
L-Methionine <=> Methanethiol. O-Acetyl-L-homoserine + Methanethiol <=> L-Methionine + Acetate (R00651, EC 2.5.1.49). Catalysed by O-acetylhomoserine (thiol)-lyase: KBP53_02205.
Thiosulfate <=> Sulfite. Thiosulfate + Cyanide ion <=> Sulfite + Thiocyanate (R01931, EC 2.8.1.1). Catalysed by thiosulfate/3-mercaptopyruvate sulfurtransferase: KBP53_02455, KBP53_10185.
Adenylyl sulfate <=> P1,P4-Bis(5'-adenosyl)tetraphosphate. Adenylyl sulfate + ATP <=> Sulfate + P1,P4-Bis(5'-adenosyl)tetraphosphate (R01618, EC 2.7.7.53). Catalysed by ATP adenylyltransferase: KBP53_06700.
AMP <=> Adenine. AMP + H2O <=> Adenine + D-Ribose 5-phosphate (R00182, EC 3.2.2.4). Catalysed by AMP nucleosidase: amn (KBP53_00370).
Adenosine <=> Adenine. Adenosine + H2O <=> Adenine + D-Ribose (R01245, EC 3.2.2.1). Catalysed by purine nucleosidase: KBP53_04580.
Adenosine <=> Adenine. Adenosine + Orthophosphate <=> Adenine + alpha-D-Ribose 1-phosphate (R01561, EC 2.4.2.1). Catalysed by purine-nucleoside/S-methyl-5'-thioadenosine phosphorylase / adenosine deaminase: pgeF.
AMP <=> Adenine. AMP + Diphosphate <=> Adenine + 5-Phospho-alpha-D-ribose 1-diphosphate (R00190, EC 2.4.2.7). Catalysed by adenine phosphoribosyltransferase: KBP53_06630.
P1,P4-Bis(5'-adenosyl)tetraphosphate <=> ADP. ADP + ATP <=> Orthophosphate + P1,P4-Bis(5'-adenosyl)tetraphosphate (R00126, EC 2.7.7.53). Catalysed by ATP adenylyltransferase: KBP53_06700.
ATP <=> 3',5'-Cyclic AMP. ATP <=> 3',5'-Cyclic AMP + Diphosphate (R00089, EC 4.6.1.1). Catalysed by adenylate cyclase: KBP53_00990.
dATP <=> dADP. dATP + Pyruvate <=> dADP + Phosphoenolpyruvate (R01138, EC 2.7.1.40). Catalysed by pyruvate kinase: pyk.
dADP <=> dAMP. ATP + dAMP <=> ADP + dADP (R01547, EC 2.7.4.3). Catalysed by adenylate kinase: KBP53_01845.
dAMP <=> Deoxyadenosine. dAMP + H2O <=> Deoxyadenosine + Orthophosphate (R02088, EC 3.1.3.5). Catalysed by 5'-nucleotidase: KBP53_04325.
1-(5'-Phosphoribosyl)-5-amino-4-imidazolecarboxamide <=> 5-Amino-4-imidazolecarboxyamide. 1-(5'-Phosphoribosyl)-5-amino-4-imidazolecarboxamide + Diphosphate <=> 5-Amino-4-imidazolecarboxyamide + 5-Phospho-alpha-D-ribose 1-diphosphate (R04378, EC 2.4.2.7). Catalysed by adenine phosphoribosyltransferase: KBP53_06630.
Inosine <=> Hypoxanthine. Inosine + H2O <=> Hypoxanthine + D-Ribose (R01770, EC 3.2.2.1). Catalysed by purine nucleosidase: KBP53_04580.
IMP <=> Hypoxanthine. IMP + Diphosphate <=> Hypoxanthine + 5-Phospho-alpha-D-ribose 1-diphosphate (R01132, EC 2.4.2.8). Catalysed by hypoxanthine phosphoribosyltransferase: hpt.
Dimethylallyl diphosphate <=> tRNA containing 6-isopentenyladenosine. Dimethylallyl diphosphate + tRNA adenine <=> Diphosphate + tRNA containing 6-isopentenyladenosine (R01122, EC 2.5.1.75). Catalysed by tRNA dimethylallyltransferase: miaA (KBP53_06960).
3-Methyl-2-oxobutanoic acid <=> L-Valine. L-Valine + Pyruvate <=> 3-Methyl-2-oxobutanoic acid + L-Alanine (R01215, EC 2.6.1.66). Catalysed by alanine-synthesizing transaminase: KBP53_10405.
D-Fructose 1-phosphate <=> Glycerone phosphate. D-Fructose 1-phosphate <=> Glycerone phosphate + D-Glyceraldehyde (R02568, EC 4.1.2.13). Catalysed by fructose-bisphosphate aldolase, class II: fbaA.
alpha-D-Glucose <=> beta-D-Glucose (R01602, EC 5.1.3.3). Catalysed by aldose 1-epimerase: KBP53_01350.
beta-D-Glucose <=> beta-D-Glucose 6-phosphate. ATP + beta-D-Glucose <=> ADP + beta-D-Glucose 6-phosphate (R01600, EC 2.7.1.2). Catalysed by glucokinase: KBP53_07930.
beta-D-Glucose <=> beta-D-Glucose 6-phosphate. Polyphosphate + beta-D-Glucose <=> Polyphosphate + beta-D-Glucose 6-phosphate (R02187, EC 2.7.1.63). Catalysed by polyphosphate glucokinase: KBP53_06825.
CTP <=> CMP. CTP + H2O <=> CMP + Diphosphate (R00515, EC 3.6.1.-). Catalysed by nucleoside triphosphate pyrophosphatase: KBP53_02500.
CMP <=> Cytidine. CMP + H2O <=> Cytidine + Orthophosphate (R00511, EC 3.1.3.5). Catalysed by 5'-nucleotidase: KBP53_04325.
CDP <=> CMP. ATP + CMP <=> ADP + CDP (R00512, EC 2.7.4.25). Catalysed by CMP/dCMP kinase: cmk (KBP53_05760).
dCTP <=> dUTP. dCTP + H2O <=> dUTP + Ammonia (R02325, EC 3.5.4.13). Catalysed by dCTP deaminase: dcd (KBP53_10430).
dUDP <=> dUMP. ATP + dUMP <=> ADP + dUDP (R02098, EC 2.7.4.9). Catalysed by dTMP kinase: KBP53_02770.
D-Serine <=> Pyruvate. D-Serine <=> Pyruvate + Ammonia (R00221, EC 4.3.1.18). Catalysed by D-serine dehydratase: KBP53_03830.
L-Serine <=> 5,10-Methylenetetrahydromethanopterin. L-Serine + 5,6,7,8-Tetrahydromethanopterin <=> 5,10-Methylenetetrahydromethanopterin + Glycine + H2O (R09099, EC 2.1.2.1). Catalysed by glycine hydroxymethyltransferase: KBP53_04065.
Chitobiose <=> N-Acetyl-D-glucosamine. Chitobiose + H2O <=> 2 N-Acetyl-D-glucosamine (R00022, EC 3.2.1.52). Catalysed by beta-N-acetylhexosaminidase: KBP53_10450.
Uroporphyrinogen I <=> Coproporphyrinogen I. Uroporphyrinogen I <=> Coproporphyrinogen I + 4 CO2 (R04972, EC 4.1.1.37). Catalysed by uroporphyrinogen decarboxylase: hemE.
Protoporphyrin <=> Magnesium protoporphyrin. ATP + Protoporphyrin + Magnesium cation + H2O <=> ADP + Orthophosphate + Magnesium protoporphyrin + 2 H+ (R03877, EC 6.6.1.1). Catalysed by magnesium chelatase subunit I: KBP53_04335.
Heme <=> Heme O. Heme + H2O + trans,trans-Farnesyl diphosphate <=> Heme O + Diphosphate (R07411, EC 2.5.1.141). Catalysed by heme o synthase: KBP53_06240.
Heme O <=> Heme A. Heme O + H2O + 2 Acceptor <=> Heme A + 2 Reduced acceptor (R07412, EC 1.17.99.9). Catalysed by heme a synthase: KBP53_06230.
Hydroxyproline <=> L-1-Pyrroline-3-hydroxy-5-carboxylate. Hydroxyproline + NAD+ <=> L-1-Pyrroline-3-hydroxy-5-carboxylate + NADH + H+ (R03291, EC 1.5.1.2). Catalysed by pyrroline-5-carboxylate reductase: proC.
Hydroxyproline <=> L-1-Pyrroline-3-hydroxy-5-carboxylate. Hydroxyproline + NADP+ <=> L-1-Pyrroline-3-hydroxy-5-carboxylate + NADPH + H+ (R03293, EC 1.5.1.2). Catalysed by pyrroline-5-carboxylate reductase: proC.
alpha-D-Ribose 1-phosphate <=> D-Ribose 5-phosphate (R01057, EC 5.4.2.2). Catalysed by phosphoglucomutase: pgm.
UMP <=> UTP. UTP + H2O <=> UMP + Diphosphate (R00662, EC 3.6.1.-). Catalysed by nucleoside triphosphate pyrophosphatase: KBP53_02500.
UMP <=> Uridine. UMP + H2O <=> Uridine + Orthophosphate (R00963, EC 3.1.3.5). Catalysed by 5'-nucleotidase: KBP53_04325.
UMP <=> Uracil. UMP + Diphosphate <=> Uracil + 5-Phospho-alpha-D-ribose 1-diphosphate (R00966, EC 2.4.2.9). Catalysed by uracil phosphoribosyltransferase: upp (KBP53_02320); pyrimidine operon attenuation protein / uracil phosphoribosyltransferase: pyrR (KBP53_06445).
Thiamin diphosphate <=> Thiamin monophosphate. Thiamin diphosphate + H2O <=> Thiamin monophosphate + Orthophosphate (R00615, EC 3.6.1.-). Catalysed by ribosome biogenesis GTPase / thiamine phosphate phosphatase: rsgA.
Thiamin diphosphate <=> Thiamin triphosphate. Thiamin diphosphate + ADP <=> Thiamin triphosphate + AMP (R11319, EC 2.7.4.3). Catalysed by adenylate kinase: KBP53_01845.
Inositol 1-phosphate <=> myo-Inositol. Inositol 1-phosphate + H2O <=> myo-Inositol + Orthophosphate (R01185, EC 3.1.3.25). Catalysed by myo-inositol-1(or 4)-monophosphatase: KBP53_06820, KBP53_07560.
